Transport, peroxisomal in Homo sapiens
Subsystem of Th1_Cell_SpecificModel (HelikarLab/COMO), a genome-scale metabolic model of Homo sapiens. It holds 73 reactions and 3 genes.

1. Acetoacetate Intracellular Transport Unknown Mechanism (ACACtx)
   Acetoacetate [cytoplasm] <-> Acetoacetate [peroxisome]
   Note: unknown mechanism NJ

2. Acetaldehyde Peroxisomal Diffusion (ACALDtx)
   Acetaldehyde [peroxisome] <-> Acetaldehyde [cytoplasm]

3. ADP Transporter, Peroxisomal (ADPtx)
   ADP [cytoplasm] <-> ADP [peroxisome]
   Note: most likely NOT physiological - detailed information about the peroxisomal transporters has not yet been achieved - this transport is most likely dependent on a concomitant energy consuming reaction (human ABC peroxisomal transporters: PEX family - check in future for new research articles describing biochemistry and stoichiometry) NJ

4. Fatty Acid Intracellular Transport (ADRNCOAtx)
   Adrenoyl Coenzyme A [cytoplasm] <-> Adrenoyl Coenzyme A [peroxisome]
   Note: interaction between peroxisomes and ER (some enzymes on the outer membrane) NJ

5. Akg Transporter, Peroxisome (AKGtp)
   2-Oxoglutarate [cytoplasm] <-> 2-Oxoglutarate [peroxisome]
   Note: unknown mechanism NJ

6. Active Transport (r1148)
   2-Oxoglutarate [cytoplasm] + Isocitric Acid [peroxisome] <-> 2-Oxoglutarate [peroxisome] + Isocitric Acid [cytoplasm]

7. HMR_6986
   Isocitric Acid [cytoplasm] <-> Isocitric Acid [peroxisome]

8. AMP Transporter, Peroxisome (AMPtp)
   AMP [cytoplasm] <-> AMP [peroxisome]
   Note: "diffusion" NJ

9. ATP Transporter, Peroxisomal (ATPtx)
   ATP [cytoplasm] <-> ATP [peroxisome]
   Note: most likely NOT physiological - detailed information about the peroxisomal transporters has not yet been achieved - this transport is most likely dependent on a concomitant energy consuming reaction (human ABC peroxisomal transporters: PEX family - check in future for new research articles describing biochemistry and stoichiometry) NJ

10. Fatty Acid Intracellular Transport (C226COAtx)
   Cervonyl Coenzyme A [cytoplasm] <-> Cervonyl Coenzyme A [peroxisome]
   Note: interaction between peroxisomes and ER (some enzymes on the outer membrane) NJ

11. Transport of Acetylcarnitine from Peroxisomes to Cytosol (C2tcx)
   O-Acetylcarnitine [peroxisome] <-> O-Acetylcarnitine [cytoplasm]
   Genes: SLC25A20

12. Transport of Dimethylnonanoylcarnitine from Peroxisomes to Cytosol (C9BRxtc)
   4,8-Dimethylnonanoyl Carnitine [peroxisome] <-> 4,8-Dimethylnonanoyl Carnitine [cytoplasm]
   Genes: SLC25A20
   Note: mentioned in recon1 as SCP22x.  CACT activity has been reported in peroxisomes and they mediate transfer of acylcarnitine from peroxisomes to cytosol and then furher uptake into mitochondria.CACT are concentration dependant,uniport transporters acting in ping-pong mechanism. Synonym is CACT

13. Fatty Acid Intracellular Transport (CLPNDCOAtx)
   Docosa-7,10,13,16,19-All-Cis-Pentaenoyl Coenzyme A [cytoplasm] <-> Docosa-7,10,13,16,19-All-Cis-Pentaenoyl Coenzyme A [peroxisome]
   Note: interaction between peroxisomes and ER (some enzymes on the outer membrane) NJ

14. CO2 Peroxisomal Transport (CO2tp)
   CO2 [cytoplasm] <-> CO2 [peroxisome]

15. Transport of Coenzyme A, Peroxisome (COAtp)
   CoA [cytoplasm] <-> CoA [peroxisome]

16. Reversible Transport of L-Carnitine in Peroxisome (CRNrtx)
   L-Carnitine [cytoplasm] <-> L-Carnitine [peroxisome]
   Note: added during gap filling.

17. Carnitine Transport Peroxisome to Mitochondria (CRNtx)
   4,8-Dimethylnonanoyl Carnitine [peroxisome] <-> 4,8-Dimethylnonanoyl Carnitine [mitochondrion]
   Note: mechanism not currently elucidated NJ

18. Fatty Acid Intracellular Transport (DCSPTN1COAtx)
   (4Z,7Z,10Z,13Z,16Z)-Docosapentaenoyl Coenzyme A [cytoplasm] <-> (4Z,7Z,10Z,13Z,16Z)-Docosapentaenoyl Coenzyme A [peroxisome]
   Note: interaction between peroxisomes and ER (some enzymes on the outer membrane) NJ

19. Transport of Ethanol, Reversible, Peroxisomal (ETOHtx)
   Ethanol [cytoplasm] <-> Ethanol [peroxisome]

20. Lipid, Flip-Flop Intracellular Transport (FRDPtc)
   Farnesyl Diphosphate [peroxisome] <-> Farnesyl Diphosphate [cytoplasm]
   Evidence: PMID 12840657, 14713247, 12121718
   Note: cholesterol precursor, transport by "diffusion" -> actually beleived to be flip-flop mechanism (PMID: 12840657). See also Krisans (PMID: 14713247, PMID: 12121718) for synthesis of cholesterol pathway (why FRDP needs to be transported between ER and peroxisome) NJ

21. Lipid, Flip-Flop Intracellular Transport (FRDPtr)
   Farnesyl Diphosphate [peroxisome] <-> Farnesyl Diphosphate [endoplasmic_reticulum]
   Evidence: PMID 12840657, 14713247, 12121718
   Note: cholesterol precursor, transport by "diffusion" -> actually beleived to be flip-flop mechanism (PMID: 12840657). See also Krisans (PMID: 14713247, PMID: 12121718) for synthesis of cholesterol pathway (why FRDP needs to be transported between ER and peroxisome) NJ

22. Glyoxylate Transport, Peroxisomal (GLXtp)
   Glyoxylate [cytoplasm] <-> Glyoxylate [peroxisome]

23. Transport of Glycine, Passive, Peroxisomal (GLYtp)
   Glycine [cytoplasm] <-> Glycine [peroxisome]

24. Hydrogen Peroxide Peroxisomal Transport via Diffusion (H2O2tp)
   Hydrogen Peroxide [cytoplasm] <-> Hydrogen Peroxide [peroxisome]

25. H2O Transport, Peroxisomal (H2Otp)
   H2O [cytoplasm] <-> H2O [peroxisome]

26. Hydroxymethylglutaryl Coenzyme A Reversible Peroxisomal Transport (HMGCOAtx)
   Hydroxymethylglutaryl Coenzyme A [cytoplasm] <-> Hydroxymethylglutaryl Coenzyme A [peroxisome]

27. HMR 1104 (HMR_1104)
   Leukotriene B4 [cytoplasm] <-> Leukotriene B4 [peroxisome]

28. HMR 1135 (HMR_1135)
   W-Carboxy Leukotriene B4 [cytoplasm] <-> W-Carboxy Leukotriene B4 [peroxisome]

29. HMR 1242 (HMR_1242)
   20-COOH-10,11-Dihydro-Leukotriene B4 [cytoplasm] <-> 20-COOH-10,11-Dihydro-Leukotriene B4 [peroxisome]

30. HMR 1283 (HMR_1283)
   10,11-Dihydro-12-Epi-Leukotriene B4 [cytoplasm] <-> 10,11-Dihydro-12-Epi-Leukotriene B4 [peroxisome]

31. HMR 1623 (HMR_1623)
   3Alpha,7Alpha,12Alpha-Trihydroxy-5Beta-Cholestanoate [cytoplasm] <-> 3Alpha,7Alpha,12Alpha-Trihydroxy-5Beta-Cholestanoate [peroxisome]

32. Lipid, Flip-Flop Intracellular Transport (THCHOLSTOICtm)
   3Alpha,7Alpha,12Alpha-Trihydroxy-5Beta-Cholestanoate [mitochondrion] <-> 3Alpha,7Alpha,12Alpha-Trihydroxy-5Beta-Cholestanoate [peroxisome]
   Evidence: PMID 12840657
   Note: cholesterol precursor, transport by "diffusion" -> actually beleived to be flip-flop mechanism (PMID: 12840657). NJ

33. HMR 1701 (HMR_1701)
   3Alpha,7Alpha-Dihydroxy-5Beta-Cholestanoyl Coenzyme A [cytoplasm] <-> 3Alpha,7Alpha-Dihydroxy-5Beta-Cholestanoyl Coenzyme A [peroxisome]

34. HMR 3106 (HMR_3106)
   Acetyl Coenzyme A [cytoplasm] <-> Acetyl Coenzyme A [peroxisome]

35. HMR 3478 (HMR_3478)
   Phytanate [cytoplasm] -> Phytanate [peroxisome]

36. Oxaloacetate transport, glycosomal (HMR_9680)
   Oxaloacetate [peroxisome] <-> Oxaloacetate [cytoplasm]

37. H Transporter, Peroxisome (Htx)
   H+ [cytoplasm] <-> H+ [peroxisome]

38. Transport of Hexanoate (N-C6:0), Peroxisome (HXAt2)
   Hexanoate (N-C6:0) [peroxisome] <-> Hexanoate (N-C6:0) [cytoplasm]
   Note: No evidence found for such reaction, added for resolving deadend

39. Transport of Hexanoate, Peroxisome (HXCOAtx)
   Hexanoyl Coenzyme A (N-C6:0Coenzyme A) [peroxisome] <-> Hexanoyl Coenzyme A (N-C6:0Coenzyme A) [cytoplasm]

40. Isopentenyl Diphosphate Transport, Peroxisomal (IPDPtx)
   Isopentenyl Diphosphate [peroxisome] <-> Isopentenyl Diphosphate [cytoplasm]

41. Lactate Transport (LACLt)
   (S)-Lactate [peroxisome] -> (S)-Lactate [cytoplasm]
   Note: for regeneration of nad in peroxisomes, for providing nad to the beta oxidation

42. Transport of L-Pipecolic Acid by Sodium Symport, Intracellular (LPIPECOLtx)
   L-Pipecolic Acid [cytoplasm] + Sodium [cytoplasm] <-> L-Pipecolic Acid [peroxisome] + Sodium [peroxisome]

43. Transport of L-Lysine, Peroxisomal (Irreversible) (LYStip)
   L-Lysine [cytoplasm] -> L-Lysine [peroxisome]

44. Transport Reaction for Malate (MAL_Ltx)
   (S)-Malate [peroxisome] <-> (S)-Malate [cytoplasm]
   Note: added during gap-filling, no evidence for such a reaction. only assumed.

45. NADH Transporter, Peroxisome (NADHtpu)
   NADH [cytoplasm] -> NADH [peroxisome]
   Note: diffusion - but unidirectional uptake into ER (to avoid loops w/ NAD/NADP) NJ

46. Transport of NADPH, Peroxisome (NADPHtxu)
   NADPH [cytoplasm] -> NADPH [peroxisome]
   Note: diffusion - unidirectional to avoid NADP/NAD loops w/ free hydrogens NJ

47. Transport of NADP, Peroxisome (NADPtxu)
   NADP+ [peroxisome] -> NADP+ [cytoplasm]
   Note: diffusion - unidirectional to avoid NADP/NAD loops w/ potential for free H NJ

48. Transport of NAD into Peroxisome (NADtx)
   NAD+ [cytoplasm] <-> NAD+ [peroxisome]

49. Sodium Transport via Diffusion (Perioxisome) (NAtx)
   Sodium [cytoplasm] <-> Sodium [peroxisome]

50. Transport of Ammonium ion, Peroxisomal (NH4tp)
   Ammonium [cytoplasm] <-> Ammonium [peroxisome]

51. Transport of peroxide Anion via Diffusion, Peroxisomal (O2Stx)
   Superoxide [cytoplasm] <-> Superoxide [peroxisome]

52. Transport of Oxygen, Peroxisomal (O2tp)
   Oxygen [cytoplasm] <-> Oxygen [peroxisome]

53. Phosphate Transporter, Peroxisome (PItx)
   Orthophosphate [cytoplasm] <-> Orthophosphate [peroxisome]

54. Diphosphate Transporter, Peroxisome (PPItx)
   Diphosphate [cytoplasm] <-> Diphosphate [peroxisome]

55. Transport of Pristanic Acid, Peroxisomal (PRISTtx)
   Pristanic Acid [peroxisome] <-> Pristanic Acid [cytoplasm]
   Evidence: PMID 11591435
   Note: Mechanism not known, see PMID 11591435 for justification. NJ

56. Postulated Transport Reaction (r1012)
   ATP [endoplasmic_reticulum] + 3Alpha,7Alpha-Dihydroxy-5Beta-Cholestanoyl Coenzyme A [endoplasmic_reticulum] + H2O [endoplasmic_reticulum] -> ADP [endoplasmic_reticulum] + 3Alpha,7Alpha-Dihydroxy-5Beta-Cholestanoyl Coenzyme A [peroxisome] + H+ [endoplasmic_reticulum] + Orthophosphate [endoplasmic_reticulum]

57. Postulated Transport Reaction (r1019)
   Chenodeoxycholoyl Coenzyme A [peroxisome] <-> Chenodeoxycholoyl Coenzyme A [cytoplasm]

58. Postulated Transport Reaction (r1292)
   Propanoyl Coenzyme A [cytoplasm] <-> Propanoyl Coenzyme A [peroxisome]

59. Free Diffusion (r1428)
   Dihydroxyacetone Phosphate [cytoplasm] <-> Dihydroxyacetone Phosphate [peroxisome]

60. Free Diffusion (r1429)
   Glycerol 3-Phosphate [cytoplasm] <-> Glycerol 3-Phosphate [peroxisome]

61. ATP-Binding Cassette (ABC) Tcdb:3.A.1.203.1 (r2517)
   ATP [cytoplasm] + H2O [cytoplasm] + 3Alpha,7Alpha,12Alpha-Trihydroxy-5Beta-Cholestanoate [cytoplasm] -> ADP [cytoplasm] + H+ [cytoplasm] + Orthophosphate [cytoplasm] + 3Alpha,7Alpha,12Alpha-Trihydroxy-5Beta-Cholestanoate [peroxisome]
   Genes: ABCD3

62. ATP-Binding Cassette (ABC) Tcdb:3.A.1.203.1 (r2518)
   ATP [cytoplasm] + 3Alpha,7Alpha-Dihydroxy-5Beta-Cholestanate [cytoplasm] + H2O [cytoplasm] -> ADP [cytoplasm] + 3Alpha,7Alpha-Dihydroxy-5Beta-Cholestanate [peroxisome] + H+ [cytoplasm] + Orthophosphate [cytoplasm]
   Genes: ABCD3

63. Transport of Phytanoylcoa from Cytosol to Peroxisomes. (SCP21cx)
   ATP [cytoplasm] + H2O [cytoplasm] + Phytanoyl Coenzyme A [cytoplasm] -> ADP [cytoplasm] + H+ [cytoplasm] + Phytanoyl Coenzyme A [peroxisome] + Orthophosphate [cytoplasm]
   Genes: ABCD3
   Note: already present in recon 1 but without coupled atp hydrolysis

64. Sterol Carrier Protein 2 (SCP21x)
   Phytanoyl Coenzyme A [cytoplasm] <-> Phytanoyl Coenzyme A [peroxisome]
   Genes: SCP2
   Note: intracellular transport, mechanism details not presently known NJ

65. Bile Acid Intracellular Transport (TCHOLAtx)
   Taurocholic acid [peroxisome] <-> Taurocholic acid [cytoplasm]
   Note: unknown mechanism, however bile acids need to be secreted out of the cell NJ

66. Bile Acid Intracellular Transport (TDCHOLAtx)
   Taurochenodeoxycholate [peroxisome] <-> Taurochenodeoxycholate [cytoplasm]
   Note: unknown mechanism, however bile acids need to be secreted out of the cell NJ

67. Fatty Acid Intracellular Transport (TETPENT3COAtx)
   (9Z,12Z,15Z,18Z,21Z)-Tetracosapentaenoyl Coenzyme A [cytoplasm] <-> (9Z,12Z,15Z,18Z,21Z)-Tetracosapentaenoyl Coenzyme A [peroxisome]
   Note: interaction between peroxisomes and ER (some enzymes on the outer membrane) NJ

68. Fatty Acid Intracellular Transport (TETTET6COAtx)
   (9Z,12Z,15Z,18Z)-Tetracosatetraenoyl Coenzyme A [cytoplasm] <-> (9Z,12Z,15Z,18Z)-Tetracosatetraenoyl Coenzyme A [peroxisome]
   Note: interaction between peroxisomes and ER (some enzymes on the outer membrane) NJ

69. Fatty Acid Intracellular Transport (TMNDNCCOAtx)
   Eicosa-5,8,11,14,17-All-Cis-Pentaenoyl Coenzyme A [cytoplasm] <-> Eicosa-5,8,11,14,17-All-Cis-Pentaenoyl Coenzyme A [peroxisome]
   Note: interaction between peroxisomes and ER (some enzymes on the outer membrane) NJ

70. HMR 9179 (HMR_9179)
   D-Ornithine [cytoplasm] <-> D-Ornithine [peroxisome]

71. Transport of Ornithine, Peroxisomal (ORN_Dtx)
   H+ [cytoplasm] + D-Ornithine [peroxisome] <-> H+ [peroxisome] + D-Ornithine [cytoplasm]
   Note: Two isoforms of the human ornithine carrier, ORC1 and ORC2, have been identified by overexpression of the proteins in bacteria and by study of the transport properties of the purified proteins reconstituted into liposomes. Both transport L-isomers of ornithine, lysine, arginine, and citrulline by exchange and by unidirectional mechanisms, and they are inactivated by the same inhibitors. ORC2 has a broader specificity than ORC1, and L- and D-histidine, L-homoarginine, and D-isomers of ornithine, lysine, and ornithine are all substrates. Both proteins are expressed in a wide range of human tissu

72. Transport of Pristanoylcoa from Cytosol to Peroxisomes. (PRISTCOAtcx)
   ATP [cytoplasm] + H2O [cytoplasm] + Pristanoyl Coenzyme A [cytoplasm] -> ADP [cytoplasm] + H+ [cytoplasm] + Orthophosphate [cytoplasm] + Pristanoyl Coenzyme A [peroxisome]
   Genes: ABCD3

73. Transport of Pristanoyl Coenzyme A, Peroxisomal (PRISTCOAtx)
   Pristanoyl Coenzyme A [peroxisome] <-> Pristanoyl Coenzyme A [cytoplasm]
   Evidence: PMID 11591435
   Note: Mechanism not known, see PMID 11591435 for justification. NJ

Genes: SLC25A20, ABCD3, SCP2